LPL_RA11 (Devlin-Moyer/macaw): 2-oxoisovalerate decarboxylation to isobutanoyl-CoA
Organism: Lactiplantibacillus plantarum WCFS1
3 reactions and 6 genes.

1. dihydrolipoamide dehydrogenase;lipoamide acyltransferase N6-(dihydrolipoyl)lysine:NAD+ oxidoreductase;dihydrolipoyl dehydrogenase, EC 1.8.1.4
   BCAA-dehydrogenase-DH-lipoyl + NAD+ ⇌ BCAA-dehydrogenase-lipoyl + NADH + H+  (system)
   Genes: lp_1253 or lp_1822 or lp_2151 or lp_3267
   Evidence: PMID 13767908, 13471525, 16746974, 10966480

2. 2-keto-isovalerate dehydrogenase component;3-methyl-2-oxobutanoate dehydrogenase, EC 1.2.4.4
   3-methyl-2-oxobutanoate + BCAA-dehydrogenase-lipoyl + H+ ⇌ BCAA-dehydrogenase-2MP-DH-lipoyl + CO2  (system)
   Genes: lp_2153

3. lipoamide acyltransferase;dihydrolipoyllysine-residue (2-methylpropanoyl)transferase, EC 2.3.1.168
   BCAA-dehydrogenase-DH-lipoyl + isobutanoyl-CoA ⇌ BCAA-dehydrogenase-2MP-DH-lipoyl + coenzyme A  (system)
   Genes: lp_2152